reference_database_700 (csiro/PLUM): genome-scale metabolic model of Pseudomonas aeruginosa PAO1
File reference_database_700.xml in the GitHub repository csiro/PLUM.

The model has 700 reactions, 1344 metabolites and 428 genes. Metabolites by compartment: cytosol 805, extracellular space 187, mitochondrion 93, endoplasmic reticulum 57, compartment p 52, chloroplast 42, peroxisome 39, Golgi apparatus 32, compartment l 11, thylakoid lumen 10, nucleus 10, compartment w 3, compartment s 3.
The model file names no subsystems; reactions are grouped by the subsystem or pathway that their identifiers have in BiGG, VMH, KEGG or MetaCyc, so a group may be only a fragment of its pathway.

Subsystems (reactions, genes):
- Reactions with no subsystem: 90, 106
- Transport: 80, 167
- Transport, extracellular: 48, 13
- Exchange and demand reactions: 41, 0
- Nucleotide Salvage Pathway: 25, 6
- Cofactor and Prosthetic Group Biosynthesis: 21, 19
- Fatty acid oxidation: 18, 0
- Phosphoglycerolipid metabolism: 15, 0
- Alternate Carbon Metabolism: 13, 18
- Glycerophospholipid metabolism: 12, 0
- Drug metabolism: 12, 0
- Fatty acid biosynthesis: 11, 0
- Valine, leucine, and isoleucine metabolism: 10, 14
- Triacylglycerol biosynthesis: 10, 0
- Fatty acid synthesis: 8, 1
- Transport, Inner Membrane: 8, 0
- ATP-driven transport: 7, 17
- Cell Envelope Biosynthesis: 7, 7
- Lipopolysaccharide biosynthesis: 7, 0
- Transport, Mitochondrial: 7, 0
- Arginine and proline metabolism: 6, 4
- Glycolysis / Gluconeogenesis: 5, 6
- Intracellular source/sink: 5, 0
- Sphingolipid metabolism: 5, 0
- Glycerolipid metabolism: 5, 0
- Pyruvate metabolism: 4, 3
- Oxidative Phosphorylation: 4, 13
- Membrane Lipid Metabolism: 4, 2
- Transport, Endoplasmic Reticular: 4, 0
- Transport, Peroxisomal: 4, 0
- Galactoglycerolipid metabolism: 4, 0
- Bile acid synthesis: 4, 0
- Fatty acid degradation, mitochondria: 4, 0
- Transport, Outer Membrane: 4, 0
- Blood Group Biosynthesis: 4, 0
- EICOSANOID METABOLISM: 4, 0
- Fatty Acid Degradation: 3, 0
- Nitrogen metabolism: 3, 2
- Threonine and Lysine Metabolism: 3, 7
- Biomass and maintenance functions: 3, 0
- Methionine Metabolism: 3, 2
- Amino acids and related molecules: 3, 1
- Folate Metabolism: 3, 10
- Lipopolysaccharide Biosynthesis / Recycling: 3, 2
- Cholesterol metabolism: 3, 0
- Transport, mitochondria: 3, 0
- Carbohydrates and related molecules: 3, 0
- Tryptophan metabolism: 3, 0
- Peptide metabolism: 3, 0
- Fatty Acid Metabolism: 3, 0
- Inositol phosphate metabolism: 3, 0
- N-Glycan biosynthesis: 3, 0
- Triacylglycerol degradation: 3, 0
- Fatty acid degradation, peroxisome: 3, 0
- Lipids: 2, 1
- Alanine and Aspartate Metabolism: 2, 3
- Histidine metabolism: 2, 4
- Citric Acid Cycle: 2, 4
- Glutamate metabolism: 2, 1
- tRNA charging: 2, 2
- TCA cycle: 2, 1
- Porphyrin and chlorophyll metabolism: 2, 1
- Tyrosine, Tryptophan, and Phenylalanine Metabolism: 2, 9
- Glycine and Serine Metabolism: 2, 0
- Transport, chloroplast: 2, 0
- Xylan Metabolism: 2, 0
- Photosynthesis: 2, 0
- Alternate Carbon and Nitrogen source, Amines and Polyamines Metabolism: 2, 0
- Amino Acid Metabolism: 2, 0
- Expanded Phospholipid metabolism: 2, 0
- Tyrosine metabolism: 2, 0
- PHAs Metabolism: 2, 0
- Transport, Outer Membrane Porin: 2, 0
- Membrane Metabolism: 2, 0
- R Group Synthesis: 2, 0
- Inorganic Ion Transport and Metabolism: 2, 0
- TETRAHYDROBIOPTERIN METABOLISM: 2, 0
- Transport, Lysosomal: 2, 0
- Nucleotide Metabolism: 2, 0
- Expanded Glycerophospholipid metabolism: 2, 0
- Triacylglycerol Synthesis: 2, 0
- Pentose phosphate pathway: 2, 0
- Glycosphingolipid metabolism: 2, 0
- beta-Alanine metabolism: 1, 0
- Cysteine Metabolism: 1, 1
- Pantothenate and CoA biosynthesis: 1, 1
- Other function: 1, 5
- Glyoxylate Metabolism: 1, 1
- Glyoxylate and dicarboxylate metabolism: 1, 15
- Purine and Pyrimidine Biosynthesis: 1, 2
- Anaplerotic Reactions: 1, 1
- Transport, Vacuolar: 1, 1
- ORN transport: 1, 8
- Peptidoglycan Metabolism: 1, 0
- Tetrahydrobiopterin: 1, 1
- Thiamine metabolism: 1, 1
- Transport, thylakoid lumen: 1, 0
- LIPOATE METABOLISM: 1, 0
- Alternate Carbon and Nitrogen source, D Amino acids Metabolism: 1, 0
- Sterol Metabolism: 1, 0
- Arginine and proline metabolism;Urea cycle and metabolism of amino groups: 1, 0
- Xenobiotics metabolism: 1, 0
- Glycine, serine and threonine metabolism: 1, 0
- Aliphatic open-chain ketones metabolism: 1, 0
- Glycosylphosphatidylinositol (GPI)-anchor biosynthesis: 1, 0
- Murein Biosynthesis: 1, 0
- Starch and sucrose metabolism: 1, 0
- Cysteine and methionine metabolism: 1, 0
- Aldehyde degradation: 1, 0
- Thiamin Biosynthesis: 1, 0
- Tetrahydramethanopterin Biosynthesis: 1, 0
- Pyrimidine synthesis: 1, 0
- Quinone Biosynthesis: 1, 0
- Cofactor biosynthesis: Biotin biosynthesis: 1, 0
- Methionine and cysteine metabolism: 1, 0
- Starch metabolism: 1, 0
- Galactolipids metabolism: 1, 0
- Stickland Reaction: 1, 0
- Purine metabolism: 1, 0
- Coenzyme B Biosynthesis: 1, 0
- Keratan sulfate degradation: 1, 0
- Chondroitin / heparan sulfate biosynthesis: 1, 0
- Phenylalanine, tyrosine and tryptophan biosynthesis: 1, 0
- Alternate Carbon and Nitrogen source, Nucleotide Metabolism: 1, 0
- Fatty acid biosynthesis, mitochondria: 1, 0
- ROS Detoxification: 1, 0
- Chondroitin sulfate degradation: 1, 0
- Proline Metabolism: 1, 0
- Oxidoreduction of electron transfer metabolites: 1, 0
- Keratan sulfate biosynthesis: 1, 0
- UREA CYCLE: 1, 0
- Carnitine shuttle: 1, 0
- Transport, glyoxysome: 1, 0
- Bile Acid Biosynthesis: 1, 0
- One carbon pool by folate: 1, 0
- PHOSPHATIDYLINOSITOL PHOSPHATE METABOLISM: 1, 0
- BLOOD GROUP SYNTHESIS: 1, 0
- Alternate Carbon and Nitrogen source, Hydroxy proline metabolism: 1, 0
- Phospholipid Biosynthesis: 1, 0
- Lysine metabolism: 1, 0
- Alternate Carbon, Levulinate Metabolism: 1, 0
- Transport, ABC system: 1, 0
- Ascorbate and aldarate metabolism: 1, 0
- Lipid Metabolism: 1, 0
- Membrane bioenergetics: 1, 0
- Retinol metabolism: 1, 0
- Transport, eyespot: 1, 0
- Heparan sulfate degradation: 1, 0
- Amino acid metabolism: Proline and Arginine metabolism: 1, 0
- Transport, Nuclear: 1, 0
- Steroid Metabolism: 1, 0

Biomass reaction Biomass equation from http://www.biomedcentral.com/1752-0509/3/38 including metals from iAF1260 biomass function: 0.000188 Membrane 1,2-diacylglycerol mixture [compartment p] + 0.05 5-Methyltetrahydrofolate [cytosol] + 0.004737 Calcium [cytosol] + 0.004737 Chloride [cytosol] + 1.4e-05 Membrane cardiolipin mixture [compartment p] + 0.000937 Membrane LPS mixture [extracellular space] + 0.1776 Potassium [cytosol] + 4e-06 Membrane phosphatidate mixture [compartment p] + 0.001531 Membrane phosphatidylethanolamine mixture [compartment p] + 0.049404 Membrane murein mixture [compartment p] + 0.00042 Membrane phosphatidylglycerol mixture [compartment p] + 4e-06 Membrane phosphatidylserine mixture [compartment p] + 0.000223 Siroheme C42H36FeN4O16 [cytosol] + 0.087887 L-Tryptophan [cytosol] + 0.003158 Zinc [cytosol] + 5e-05 Acetyl-CoA [cytosol] + 0.748399 L-Alanine [cytosol] + 0.001 AMP [cytosol] + 0.130805 L-Arginine [cytosol] + 0.272689 L-Asparagine [cytosol] + 0.374015 L-Aspartate [cytosol] + 59.9643 ATP [cytosol] + 6e-06 Coenzyme A [cytosol] + 0.003158 Co2+ [cytosol] + 0.166895 CTP [cytosol] + 0.003158 Cu2+ [cytosol] + 0.017197 L-Cysteine [cytosol] + 0.026137 dATP [cytosol] + 0.028567 dCTP [cytosol] + 0.028567 dGTP [cytosol] + 0.026137 DTTP C10H13N2O14P3 [cytosol] + 1e-05 FAD [cytosol] + 0.007106 Fe2+ [cytosol] + 0.200228 L-Glutamine [cytosol] + 0.256058 L-Glutamate [cytosol] + 1.49896 Glycine [cytosol] + 0.027476 Glycogen C6H10O5 [cytosol] + 0.186332 GTP [cytosol] + 53.3039 H2O [cytosol] + 0.067143 L-Histidine [cytosol] + 0.087361 L-Isoleucine [cytosol] + 0.206491 L-Leucine [cytosol] + 0.311404 L-Lysine [cytosol] + 0.104726 L-Methionine [cytosol] + 0.007895 Mg [cytosol] + 0.003158 Mn2+ [cytosol] + 0.003158 Molybdate [cytosol] + 0.00215 Nicotinamide adenine dinucleotide [cytosol] + 5e-05 Nicotinamide adenine dinucleotide - reduced [cytosol] + 0.00013 Nicotinamide adenine dinucleotide phosphate [cytosol] + 0.0004 Nicotinamide adenine dinucleotide phosphate - reduced [cytosol] + 0.13874 L-Phenylalanine [cytosol] + 0.256971 L-Proline [cytosol] + 0.035 Putrescine [cytosol] + 0.317225 L-Serine [cytosol] + 0.007 Spermidine [cytosol] + 3e-06 Succinyl-CoA [cytosol] + 0.349831 L-Threonine [cytosol] + 0.040246 L-Tyrosine [cytosol] + 0.003 UDPglucose [cytosol] + 0.154549 UTP [cytosol] + 0.284577 L-Valine [cytosol] => 59.81 ADP [cytosol] + 58.2669 H+ [cytosol] + 59.81 Phosphate [cytosol] + 0.771532 Diphosphate [cytosol]

Biomass reaction Biomass mm 1 no glygln: 0.018 Chsterol c + 0.003 Cardiolipin (homo sapiens) + 0.01 Phosphatidylinositol (homo sapiens) + 0.001 Phosphatidylglycerol (homo sapiens) + 0.003 Phosphatidylserine (homo sapiens) + 0.008 Sphingomyelin (homo sapiens) + 0.6 L-Alanine + 0.033 AMP + 0.377 L-Arginine + 0.2881 L-Asparagine + 0.359 L-Aspartate + 43.153 ATP + 0.0551 CMP + 0.145 L-Cysteine + 0.0148 dAMP + 0.0099 dCMP + 0.0099 dGMP + 0.0148 dTMP + 0.322 L-Glutamine + 0.386 L-Glutamate + 0.538 Glycine + 0.0624 GMP + 43.153 H2O + 0.143 L-Histidine + 0.324 L-Isoleucine + 0.564 L-Leucine + 0.57 L-Lysine + 0.138 L-Methionine + 0.069 Phosphatidylcholine (homo sapiens) + 0.026 Phosphatidylethanolamine (homo sapiens) + 0.219 L-Phenylalanine + 0.313 L-Proline + 0.43 L-Serine + 0.386 L-Threonine + 0.044 L-Tryptophan + 0.182 L-Tyrosine + 0.033 UMP + 0.416 L-Valine => 43.153 ADP + 43.153 H+ + 43.153 Phosphate